Lactobacillus brevis strain ZG1 (Tjmoutinho/Lactobacillus), a genome-scale metabolic model of Levilactobacillus brevis: subsystems with one or two reactions
The model file names no subsystems; reactions are grouped by the subsystem or pathway that their identifiers have in BiGG, VMH, KEGG or MetaCyc, so a group may be only a fragment of its pathway.

Biosynthesis of siderophore group nonribosomal peptides
1. Isochorismate pyruvate-hydrolase (rxn02177_c), EC 3.3.2.1
   H2O + Isochorismate => Pyruvate + 2,3-Dihydroxy-2,3-dihydrobenzoate  (cytosol)
   Genes: 1580_._170_._peg_._1429

S-adenosyl-L-methionine cycle I
1. S-ribosylhomocysteine lyase (rxn05958_c), EC 4.4.1.21
   S-Ribosylhomocysteine => Homocysteine + 4-5-dihydroxy-2-3-pentanedione  (cytosol)
   Genes: 1580_._170_._peg_._1718

Methane metabolism
1. D-arabino-hex-3-ulose-6-phosphate isomerase (rxn03644_c), EC 5.3.1.27
   D-arabino-6-Phospho-hex-3-ulose <=> D-fructose-6-phosphate  (cytosol)
   Genes: 1580_._170_._peg_._988 or 1580_._170_._peg_._807
2. ATP:D-fructose-6-phosphate 1-phosphotransferase (rxn00545_c), EC 2.7.1.11
   ATP + D-fructose-6-phosphate <=> ADP + H+ + D-fructose-1,6-bisphosphate  (cytosol)
   Genes: 1580_._170_._peg_._2378 or 1580_._170_._peg_._579

superpathway of (Kdo)2-lipid A biosynthesis
1. D-arabinose-5-phosphate aldose-ketose-isomerase (rxn01117_c), EC 5.3.1.13
   D-Arabinose5-phosphate <=> D-Ribulose5-phosphate  (cytosol)
   Genes: 1580_._170_._peg_._1701 or 1580_._170_._peg_._2245

(aminomethyl)phosphonate degradation
1. diphosphate phosphohydrolase (rxn00001_c), EC 3.6.1.1
   H2O + PPi => 2 Phosphate + H+  (cytosol)
   Genes: 1580_._170_._peg_._1834

beta-Alanine metabolism
1. N-Acetyl-beta-alanine amidohydrolase (rxn00658_c), EC 3.5.1.21
   H2O + N-Acetyl-beta-alanine <=> Acetate + beta-Alanine  (cytosol)
   Genes: 1580_._170_._peg_._1397
2. L-aspartate 1-carboxy-lyase (beta-alanine-forming) (rxn00346_c), EC 4.1.1.11, 4.1.1.15
   L-Aspartate + H+ => CO2 + beta-Alanine  (cytosol)
   Genes: 1580_._170_._peg_._2259 or 1580_._170_._peg_._440

Phosphonate and phosphinate metabolism
1. CTP:ethanolamine-phosphate cytidylyltransferase (rxn02961_c), EC 2.7.7.14
   CTP + Ciliatine <=> PPi + H+ + CMPciliatine  (cytosol)
   Genes: 1580_._170_._peg_._1539

Ascorbate and aldarate metabolism
1. galactarate hydro-lyase (5-dehydro-4-deoxy-D-glucarate-forming) (rxn03887_c), EC 4.2.1.42
   D-Mucic acid => H2O + 5-Dehydro-4-deoxy-D-glucarate  (cytosol)
   Genes: 1580_._170_._peg_._635
2. rxn07493 (rxn07493_c), EC 2.7.7.-, 2.7.7.69
   Phosphate + H+ + GDP-L-galactose <=> GDP + L-Galactose 1-phosphate  (cytosol)
   Genes: 1580_._170_._peg_._1857

2-deoxy-D-glucose 6-phosphate degradation
1. 2-deoxy-D-gluconate 3-dehydrogenase (rxn02842_c), EC 1.1.1.125
   NAD + 2-Deoxy-D-gluconate <=> NADH + H+ + 3-Dehydro-2-deoxy-D-gluconate  (cytosol)
   Genes: 1580_._170_._peg_._1702 or 1580_._170_._peg_._2224

Inositol phosphate metabolism
1. 1D-myo-Inositol 1-phosphate phosphohydrolase (rxn00881_c), EC 3.1.3.25
   H2O + Inositol 1-phosphate => Phosphate + L-Inositol  (cytosol)
   Genes: 1580_._170_._peg_._2004
2. 1D-myo-Inositol 4-phosphate phosphohydrolase (rxn00882_c), EC 3.1.3.25
   H2O + Inositol 4-phosphate => Phosphate + L-Inositol  (cytosol)
   Genes: 1580_._170_._peg_._2004

pyruvate fermentation to opines
1. N-(D-1-carboxyethyl)-beta-alanine:NAD+ oxidoreductase (beta-alanine-forming) (rxn00655_c), EC 1.5.1.26
   H2O + NAD + beta-Alanopine <=> NADH + Pyruvate + H+ + beta-Alanine  (cytosol)
   Genes: 1580_._170_._peg_._1854

Phenylalanine metabolism
1. acetaldehyde:NAD+ oxidoreductase (CoA-acetylating) (rxn00171_c), EC 1.2.1.10
   NAD + CoA + Acetaldehyde <=> NADH + Acetyl-CoA + H+  (cytosol)
   Genes: 1580_._170_._peg_._2235
2. (S)-3-hydroxyacyl-CoA:NAD+ oxidoreductase (rxn04750_c), EC 1.1.1.157, 1.1.1.35
   NAD + 4 H+ + (3S)-3-Hydroxyadipyl-CoA <=> NADH + 3-Oxoadipyl-CoA  (cytosol)
   Genes: 1580_._170_._peg_._1338 or 1580_._170_._peg_._1338

L-proline biosynthesis II (from arginine)
1. L-Citrulline N5-carbamoyldihydrolase (rxn00465_c), EC 3.5.1.20
   H2O + 2 H+ + Citrulline <=> CO2 + NH3 + Ornithine  (cytosol)
   Genes: 1580_._170_._peg_._255 or 1580_._170_._peg_._486 or 1580_._170_._peg_._82

poly(ribitol phosphate) wall teichoic acid biosynthesis I (B. subtilis)
1. UDP-N-acetyl-D-mannosamine:N-acetyl-beta-D-glucosaminyldiphosphoundecaprenol beta-1,4-N-acetylmannosaminyltransferase (rxn03852_c), EC 2.4.1.187
   UDP-N-acetyl-D-mannosamine + Undecaprenyl diphospho N-acetyl-glucosamine <=> UDP + N-Acetyl-beta-D-mannosaminyl-1,4-N-acetyl-D- glucosaminyldiphosphoundecaprenol  (cytosol)
   Genes: 1580_._170_._peg_._1395

Steroid biosynthesis
1. rxn07312 (rxn07312_c), EC 2.1.1.41
   S-Adenosyl-L-methionine + Cycloartenol <=> S-Adenosyl-homocysteine + H+ + 24-Methylenecycloartanol  (cytosol)
   Genes: 1580_._170_._peg_._1855
2. S-Adenosyl-L-methionine:zymosterol C-methyltransferase (rxn03063_c), EC 2.1.1.41
   S-Adenosyl-L-methionine + Zymosterol <=> S-Adenosyl-homocysteine + H+ + Fecosterol  (cytosol)
   Genes: 1580_._170_._peg_._1855

Sphingolipid metabolism
1. Sphingomyelin cholinephosphohydrolase (rxn01844_c), EC 3.1.4.12
   H2O + Sphingomyelin <=> H+ + Ceramide + Phosphocholine  (cytosol)
   Genes: 1580_._170_._peg_._264
2. Acylneuraminyl hydrolase (rxn02821_c), EC 3.2.1.18
   Neu5Ac + Cerebroside <=> H2O + GM4  (cytosol)
   Genes: 1580_._170_._peg_._81

fructan biosynthesis
1. sucrose:sucrose 1'-beta-D-fructosyltransferase (rxn00012_c), EC 2.4.1.99
   2 Sucrose <=> D-Glucose + 1F-beta-D-Fructosylsucrose  (cytosol)
   Genes: 1580_._170_._peg_._1394

glycerol degradation I
1. glycerol transport in/out via diffusion reversible (rxn05581_c)
   Glycerol [cytosol] <=> Glycerol [extracellular]
   Genes: 1580_._170_._peg_._433 or 1580_._170_._peg_._654

citrate lyase activation
1. ATP:3'-dephospho-CoA 5-triphosphoribosyltransferase (rxn09320_c), EC 2.4.2.52, 2.7.8.25
   ATP + Dephospho-CoA <=> Adenine + 2'-(5''-triphosphoribosyl)-3'-dephospho-CoA  (cytosol)
   Genes: 1580_._170_._peg_._1187

Clavulanic acid biosynthesis
1. rxn03762 (rxn03762_c), EC 2.5.1.66
   L-Arginine + Glyceraldehyde3-phosphate <=> Phosphate + H+ + L-N2-(2-Carboxyethyl)arginine  (cytosol)
   Genes: 1580_._170_._peg_._1177 or 1580_._170_._peg_._932

acetyl-CoA fermentation to butanoate II
1. (S)-3-Hydroxybutanoyl-CoA:NADP+ oxidoreductase (rxn03861_c), EC 1.1.1.157, 1.1.1.36
   NADP + 3-Hydroxybutanoyl-CoA <=> NADPH + 2 H+ + Acetoacetyl-CoA  (cytosol)
   Genes: 1580_._170_._peg_._1338

Synthesis and degradation of ketone bodies
1. acetyl-CoA:acetoacetyl-CoA C-acetyltransferase (thioester-hydrolysing, carboxymethyl-forming) (rxn01454_c), EC 2.3.3.10, 4.1.3.5
   H2O + Acetyl-CoA + Acetoacetyl-CoA => CoA + H+ + HMG-CoA  (cytosol)
   Genes: 1580_._170_._peg_._1962

Phenylalanine, tyrosine and tryptophan biosynthesis
1. Shikimate:NADP+ 3-oxidoreductase (rxn01740_c), EC 1.1.1.25, 1.1.1.282
   NADP + Shikimate <=> NADPH + H+ + 3-Dehydroshikimate  (cytosol)
   Genes: 1580_._170_._peg_._38

1,3-propanediol biosynthesis (engineered)
1. D-glucose transport in via proton symport (rxn05573_c)
   D-Glucose [extracellular] + H+ [extracellular] <=> D-Glucose [cytosol] + H+ [cytosol]
   Genes: 1580_._170_._peg_._685

Arachidonic acid metabolism
1. Glutathione: 15-HPETE oxidoreductase (rxn04841_c), EC 1.11.1.9
   2 GSH + 15(S)-HPETE <=> H2O + Oxidized glutathione + 15(S)-HETE  (cytosol)
   Genes: 1580_._170_._peg_._123
2. Glutathione: 5-HPETE oxidoreductase (rxn04840_c), EC 1.11.1.9
   2 GSH + 5(S)-HPETE <=> H2O + Oxidized glutathione + 5-HETE  (cytosol)
   Genes: 1580_._170_._peg_._123

Ether lipid metabolism
1. rxn07261 (rxn07261_c), EC 2.7.8.1
   CMP + 2 H+ + Plasmenylethanolamine <=> CDPethanolamine + 1-Alkenyl-2-acylglycerol  (cytosol)
   Genes: 1580_._170_._peg_._2052
2. CDPethanolamine:1-alkyl-2-acylglycerol ethanolaminephosphotransferase (rxn07100_c), EC 2.7.8.1
   CDPethanolamine + 1-Alkyl-2-acylglycerol <=> CMP + 2 H+ + 1-Alkyl-2-acylglycerophosphoethanolamine  (cytosol)
   Genes: 1580_._170_._peg_._2052

Lipoic acid metabolism
1. ATP:lipoate adenylyltransferase (rxn07584_c), EC 2.7.7.63
   ATP + Lipoate <=> PPi + Lipoyl-AMP  (cytosol)
   Genes: 1580_._170_._peg_._633 or 1580_._170_._peg_._69 or 1580_._170_._peg_._812

Selenocompound metabolism
1. selenophosphate:L-seryl-tRNASec selenium transferase (rxn09244_c), EC 2.9.1.1
   H+ + Selenophosphate + L-Seryl-tRNA(Sec) <=> Phosphate + L-Selenocysteinyl-tRNA(Sec)  (cytosol)
   Genes: 1580_._170_._peg_._1267 or 1580_._170_._peg_._63

Lysine degradation
1. 6-Amino-2-oxohexanoate cyclation (rxn02916_c)
   2-Oxo-6-aminocaproate => H2O + H+ + delta1-Piperideine-2-carboxylate  (cytosol)
2. N2-(D-1-carboxylethyl)-L-lysine:NADP+ oxidoreductase (L-lysine-forming) (rxn00314_c), EC 1.5.1.16
   H2O + NADP + Lysopine <=> NADPH + Pyruvate + L-Lysine + H+  (cytosol)
   Genes: 1580_._170_._peg_._1398

Chloroalkane and chloroalkene degradation
1. trans-3-Chloro-2-propene-1-ol:NAD+ oxidoreductase (rxn14054_c), EC 1.1.1.1
   NAD + trans-3-Chloro-2-propene-1-ol <=> NADH + H+ + 3-Chloroallyl aldehyde  (cytosol)
   Genes: 1580_._170_._peg_._1529 or 1580_._170_._peg_._1626 or 1580_._170_._peg_._1768 or 1580_._170_._peg_._2205 or 1580_._170_._peg_._2235
2. cis-3-Chloro-2-propene-1-ol:NAD+ oxidoreductase (rxn14089_c), EC 1.1.1.1
   NAD + cis-3-Chloro-2-propene-1-ol <=> NADH + H+ + cis-3-Chloroallyl aldehyde  (cytosol)
   Genes: 1580_._170_._peg_._1529 or 1580_._170_._peg_._1626 or 1580_._170_._peg_._1768 or 1580_._170_._peg_._2205 or 1580_._170_._peg_._2235

Flavone and flavonol biosynthesis
1. S-Adenosyl-L-methionine:5,7,4'-trihydroxyflavone 4'-O-methyltransferase (rxn02548_c), EC 2.1.1.75
   S-Adenosyl-L-methionine + Apigenin <=> S-Adenosyl-homocysteine + H+ + Acacetin  (cytosol)
   Genes: 1580_._170_._peg_._174

rubber biosynthesis
1. Farnesyl diphosphate:Isopentenyl diphosphate farnesyl cistransferase (rxn03843_c), EC 2.5.1.-
   Isopentenyldiphosphate + Farnesyldiphosphate => PPi + H+ + trans,trans,cis-Geranylgeranyl diphosphate  (cytosol)
   Genes: 1580_._170_._peg_._1944

Nitrogen metabolism
1. nitrite:NADP+ oxidoreductase (rxn00572_c), EC 1.7.1.2, 1.7.1.3
   H2O + NADP + Nitrite <=> NADPH + H+ + Nitrate  (cytosol)
   Genes: 1580_._170_._peg_._1595

sophoraflavanone G biosynthesis
1. dimethylallyl-diphosphate:leachianone-G 2''-dimethylallyltransferase (rxn14090_c), EC 2.5.1.71
   DMAPP + Leachianone G <=> PPi + H+ + Sophoraflavanone G  (cytosol)
   Genes: 1580_._170_._peg_._1503
2. dimethylallyl-diphosphate:naringenin 8-dimethylallyltransferase (rxn14264_c), EC 2.5.1.70
   DMAPP + Naringenin <=> PPi + H+ + Flavaprenin  (cytosol)
   Genes: 1580_._170_._peg_._642

Naphthalene degradation
1. (2-naphthyl)methanol:NAD+ oxidoreductase (rxn04736_c), EC 1.1.1.1
   NAD + (2-Naphthyl)methanol <=> NADH + H+ + 2-Naphthaldehyde  (cytosol)
   Genes: 1580_._170_._peg_._1529 or 1580_._170_._peg_._1626 or 1580_._170_._peg_._1768 or 1580_._170_._peg_._2205 or 1580_._170_._peg_._2235
2. 1-hydroxymethylnaphthalene:NAD+ oxidoreductase (rxn04726_c), EC 1.1.1.1
   NAD + 1-Naphthalenemethanol <=> NADH + H+ + 1-Naphthaldehyde  (cytosol)
   Genes: 1580_._170_._peg_._1529 or 1580_._170_._peg_._1626 or 1580_._170_._peg_._1768 or 1580_._170_._peg_._2205 or 1580_._170_._peg_._2235

heterolactic fermentation
1. rxn11040 (rxn11040_c), EC 1.1.1.343, 1.1.1.44
   NAD + 6-Phospho-D-gluconate <=> NADH + CO2 + D-Ribulose5-phosphate  (cytosol)
   Genes: 1580_._170_._peg_._400 or 1580_._170_._peg_._850

ATP biosynthesis
1. F(1)-ATPase (rxn10042_c), EC 3.6.3.14, 7.1.2.2
   ADP [cytosol] + Phosphate [cytosol] + 4 H+ [extracellular] <=> H2O [cytosol] + ATP [cytosol] + 3 H+ [cytosol]
   Genes: 1580_._170_._peg_._1179 and 1580_._170_._peg_._1180 and 1580_._170_._peg_._1181 and 1580_._170_._peg_._1182 and 1580_._170_._peg_._1183

Carbon fixation in photosynthetic organisms
1. D-fructose-6-phosphate D-erythrose-4-phosphate-lyase (adding phosphate; acetyl-phosphate-forming) (rxn00548_c), EC 4.1.2.22
   Phosphate + D-fructose-6-phosphate => H2O + Acetylphosphate + D-Erythrose4-phosphate  (cytosol)
   Genes: 1580_._170_._peg_._947
2. D-Fructose 6-phosphate:D-glyceraldehyde-3-phosphate glycolaldehyde transferase (rxn00785_c), EC 2.2.1.1
   D-fructose-6-phosphate + Glyceraldehyde3-phosphate <=> D-Xylulose5-phosphate + D-Erythrose4-phosphate  (cytosol)
   Genes: 1580_._170_._peg_._2021

D-Alanine metabolism
1. alanine racemase (rxn00283_c), EC 5.1.1.1
   L-Alanine <=> D-Alanine  (cytosol)
   Genes: 1580_._170_._peg_._909 or 1580_._170_._peg_._865
2. D-AlanineD-Alanine ligase (ADP-forming) (rxn00851_c), EC 6.3.2.4
   ATP + 2 D-Alanine => ADP + Phosphate + H+ + Ala-Ala  (cytosol)

Citrate cycle (TCA cycle)
1. (S)-malate hydro-lyase (fumarate-forming) (rxn00799_c), EC 4.2.1.2
   L-Malate <=> H2O + Fumarate  (cytosol)
   Genes: 1580_._170_._peg_._1221

Lipopolysaccharide biosynthesis
1. CTP:3-deoxy-D-manno-octulosonate cytidylyltransferase (rxn02405_c), EC 2.7.7.38
   CTP + KDO => PPi + H+ + CMP-KDO  (cytosol)
   Genes: 1580_._170_._peg_._1943

superpathway of methylglyoxal degradation
1. D-lactate dehydrogenase (rxn08783_c), EC 1.1.-.-, 1.1.2.4, 1.1.5.-
   D-Lactate + Ubiquinone-8 => Pyruvate + Ubiquinol-8  (cytosol)
   Genes: 1580_._170_._peg_._1951 or 1580_._170_._peg_._791

aerobic respiration I (cytochrome c)
1. dihydronicotinamide adenine dinucleotide-coenzyme Q reductase (rxn08975_c), EC 1.6.5.2, 1.6.5.3, 1.6.5.9
   NADH + H+ + Ubiquinone-8 => NAD + Ubiquinol-8  (cytosol)
   Genes: 1580_._170_._peg_._1694

dibenzothiophene desulfurization
1. 2'-hydroxybiphenyl-2-sulfinate sulfohydrolase (rxn05060_c), EC 3.13.1.3
   H2O + 2'-Hydroxybiphenyl-2-sulfinate <=> Sulfite + 2-Biphenylol  (cytosol)
   Genes: 1580_._170_._peg_._302

Geraniol degradation
1. 3-hydroxy-5-methylhex-4-enoyl-CoA:NAD+ oxidoreductase (rxn07883_c), EC 1.1.1.35
   NAD + 3-Hydroxy-5-methylhex-4-enoyl-CoA <=> NADH + H+ + 5-Methyl-3-oxo-4-hexenoyl-CoA  (cytosol)
   Genes: 1580_._170_._peg_._1338

Toluene degradation
1. (3S)-3-Hydroxyacyl-CoA:NAD+ oxidoreductase (rxn03860_c), EC 1.1.1.35
   NAD + (Hydroxymethylphenyl)succinyl-CoA <=> NADH + H+ + Benzoylsuccinyl-CoA  (cytosol)
   Genes: 1580_._170_._peg_._1338

Carotenoid biosynthesis
1. violaxanthin-neoxanthin isomerase (epoxide-opening) (rxn04757_c), EC 5.3.99.9
   Violaxanthin <=> Neoxanthin  (cytosol)
   Genes: 1580_._170_._peg_._1366 or 1580_._170_._peg_._169
2. violaxanthin-neoxanthin isomerase (epoxide-opening) (rxn04760_c), EC 5.3.99.9
   9'-cis-Neoxanthin <=> 9-cis-Violaxanthin  (cytosol)
   Genes: 1580_._170_._peg_._1366 or 1580_._170_._peg_._169

Cyanoamino acid metabolism
1. (Z)-phenylacetaldehyde-oxime hydro-lyase (rxn07454_c), EC 4.99.1.7
   (Z)-Phenylacetaldehyde oxime <=> H2O + Benzyl cyanide  (cytosol)
   Genes: 1580_._170_._peg_._909

ophiobolin F biosynthesis
1. geranylgeranyl-diphosphate:isopentenyl-diphosphate transtransferase (rxn05287_c), EC 2.5.1.81
   Isopentenyldiphosphate + Geranylgeranyl diphosphate => PPi + H+ + pendp  (cytosol)
   Genes: 1580_._170_._peg_._641

Metabolism of xenobiotics by cytochrome P450
1. Trichloroethanol:NAD+ oxidoreductase (rxn04908_c), EC 1.1.1.1
   NADH + H+ + Chloral hydrate <=> H2O + NAD + Trichloroethanol  (cytosol)
   Genes: 1580_._170_._peg_._1529 or 1580_._170_._peg_._1626 or 1580_._170_._peg_._1768 or 1580_._170_._peg_._2205 or 1580_._170_._peg_._2235

Glycosphingolipid biosynthesis - ganglio series
1. CMP-N-acetylneuraminate:alpha-N-acetylneuraminyl-2,3-beta-D-galactoside alpha-2,8-N-acetylneuraminyltransferase (rxn06735_c), EC 2.4.99.8
   CMP-N-acetylneuraminate + GM3 <=> CMP + H+ + GD3  (cytosol)
   Genes: 1580_._170_._peg_._1486

long-chain fatty acid activation
1. acyl-coenzyme A ligase (rxn09449_c), EC 6.2.1.3
   ATP + CoA + ocdca => PPi + AMP + H+ + strcoa  (cytosol)
   Genes: 1580_._170_._peg_._266
2. acyl-coenzyme A ligase (rxn05736_c), EC 6.2.1.3
   ATP + CoA + Myristic acid => PPi + AMP + H+ + Myristoyl-CoA  (cytosol)
   Genes: 1580_._170_._peg_._266

Drug metabolism - other enzymes
1. 5'-deoxy-5-fluorocytidine aminohydrolase (rxn11749_c), EC 3.5.4.5
   H2O + H+ + 5'-Deoxy-5-fluorocytidine <=> NH3 + Doxifluridine  (cytosol)
   Genes: 1580_._170_._peg_._1489

C5-Branched dibasic acid metabolism
1. methyloxaloacetate carboxy-lyase (2-oxobutanoate-forming) (rxn00736_c), EC 4.1.1.3
   CO2 + 2-Oxobutyrate <=> H+ + Methyloxaloacetate  (cytosol)
   Genes: 1580_._170_._peg_._1778

Tyrosine metabolism
1. 4-Hydroxyphenylpyruvate:oxygen oxidoreductase (decarboxylating) (rxn00033_c), EC 1.2.3.13
   O2 + 2 p-hydroxyphenylpyruvate <=> 2 CO2 + 2 4-Hydroxyphenylacetate  (cytosol)
   Genes: 1580_._170_._peg_._1687
2. 3,4-Dihydroxyphenylethyleneglycol:NAD+ oxidoreductase (rxn03333_c), EC 1.1.1.1
   NAD + 3,4-Dihydroxyphenylethyleneglycol <=> NADH + H+ + 3,4-Dihydroxymandelaldehyde  (cytosol)
   Genes: 1580_._170_._peg_._1529 or 1580_._170_._peg_._1626 or 1580_._170_._peg_._1768 or 1580_._170_._peg_._2205 or 1580_._170_._peg_._2235

sedoheptulose bisphosphate bypass
1. ATP:Sedoheptulose 7-phosphate 1-phosphotransferase (rxn01343_c), EC 2.7.1.11
   ATP + Sedoheptulose7-phosphate <=> ADP + H+ + Sedoheptulose 1,7-bisphosphate  (cytosol)
   Genes: 1580_._170_._peg_._2378 or 1580_._170_._peg_._579

pentose phosphate pathway (oxidative branch) I
1. D-glucose-6-phosphate:NADP+ 1-oxidoreductase (rxn00604_c), EC 1.1.1.363, 1.1.1.49
   NADP + D-glucose-6-phosphate <=> NADPH + H+ + 6-phospho-D-glucono-1-5-lactone  (cytosol)
   Genes: 1580_._170_._peg_._396

Folate biosynthesis
1. 7,8-dihydropteroate:L-glutamate ligase (ADP-forming) (rxn01603_c), EC 6.3.2.12, 6.3.2.17
   ATP + L-Glutamate + Dihydropteroate => ADP + Phosphate + H+ + Dihydrofolate  (cytosol)
   Genes: 1580_._170_._peg_._1153 and 1580_._170_._peg_._1153
2. Tetrahydrofolate:L-glutamate gamma-ligase (ADP-forming) (rxn00689_c), EC 6.3.2.17
   ATP + L-Glutamate + Tetrahydrofolate => ADP + Phosphate + H+ + THF-L-glutamate  (cytosol)
   Genes: 1580_._170_._peg_._1153 and 1580_._170_._peg_._1153

Xylene degradation
1. propanal:NAD+ oxidoreductase (CoA-acylating) (rxn09944_c), EC 1.2.1.-, 1.2.1.87
   NAD + CoA + Propanal <=> NADH + H+ + Propionyl-CoA  (cytosol)
   Genes: 1580_._170_._peg_._670

superpathway of pentose and pentitol degradation
1. D-Arabinonate hydro-lyase (rxn02172_c), EC 4.2.1.5
   D-Arabinonate <=> H2O + 2-Dehydro-3-deoxy-D-xylonate  (cytosol)
   Genes: 1580_._170_._peg_._1655

superpathway of chorismate metabolism
1. 1,4-dihydroxy-2-naphthoate octaprenyltransferase (rxn08333_c), EC 2.5.1.74
   1-4-Dihydroxy-2-naphthoate + Farnesylfarnesylgeraniol => CO2 + PPi + 2-Demethylmenaquinol 8  (cytosol)
2. S-adenosylmethione:2-demthylmenaquinole methyltransferase (menaquinone 8) (rxn08130_c), EC 2.1.1.163
   S-Adenosyl-L-methionine + 2-Demethylmenaquinol 8 => S-Adenosyl-homocysteine + H+ + Menaquinol 8  (cytosol)

Sulfur metabolism
1. L-homocysteine hydrogen-sulfide-lyase (deaminating; 2-oxobutanoate-forming) (rxn00949_c), EC 4.4.1.2
   H2O + Homocysteine => NH3 + H+ + 2-Oxobutyrate + H2S  (cytosol)

L-isoleucine degradation I
1. (S)-3-methyl-2-oxopentanoate:NAD+ 2-oxidoreductase (CoA-methylbutanoylating) (rxn02269_c), EC 1.2.1.-, 1.2.1.25
   NAD + CoA + 3MOP => NADH + CO2 + 2-Methylbutyryl-CoA  (cytosol)

glycine betaine biosynthesis IV (from glycine)
1. S-adenosyl-L-methionine:sarcosine N-methyltransferase (rxn05010_c), EC 2.1.1.-, 2.1.1.156, 2.1.1.157
   S-Adenosyl-homocysteine + H+ + Dimethylglycine => S-Adenosyl-L-methionine + Sarcosine  (cytosol)

enterobacterial common antigen biosynthesis
1. UDP-N-acetyl-D-glucosamine:undecaprenyl-phosphate N-acetyl-D-glucosamine phosphotransferase (rxn08040_c), EC 2.7.8.33
   UDP-N-acetylglucosamine + Undecaprenylphosphate => UMP + Undecaprenyl diphospho N-acetyl-glucosamine  (cytosol)

L-leucine degradation I
1. 4-methyl-2-oxopentanoate:NAD+ oxidoreductase (CoA-mehtylpropanoylating) (rxn01207_c), EC 1.2.1.25
   NAD + CoA + 4MOP => NADH + CO2 + Isovaleryl-CoA  (cytosol)